One subsystem of AGORA2 Bifidobacterium breve CECT 7263, a genome-scale metabolic model of Bifidobacterium breve CECT 7263, version 2.01: 3 reactions and 1 gene.

- Dimethylallyl diphosphate + Isopentenyl diphosphate → Geranyl diphosphate + Diphosphate in the cytosol. Dimethylallyltranstransferase (EC 2.5.1.1), encoded by CECT7263_RS06265 and unknown genes.
- Geranyl diphosphate + Isopentenyl diphosphate → Farnesyl diphosphate + Diphosphate in the cytosol. Geranyltranstransferase (EC 2.5.1.10), encoded by CECT7263_RS06265 and unknown genes.
- Farnesyl diphosphate + Isopentenyl diphosphate → 2-trans,6-trans,10-trans-geranylgeranyl diphosphate(3-) + Diphosphate in the cytosol. Farnesyltranstransferase (EC 2.5.1.29), encoded by CECT7263_RS06265.

Subsystem: Cholesterol metabolism